Organism: Bos taurus
Category: Metabolite Pathway / Metabolic
Propagated by homology from SMP0032382

## Reactions among these elements
1. Dihydroxyacetone phosphate + NADH => Glycerol 3-phosphate + NAD; catalysed by Glycerol-3-phosphate dehydrogenase [NAD(+)], cytoplasmic (GPD1)
2. Decanoyl-CoA + Glycerol 3-phosphate => Coenzyme A + LysoPA(10:0/0:0); catalysed by Glycerol-3-phosphate acyltransferase (GNPAT), glycerol-3-phosphate acyltransferase
3. LysoPA(10:0/0:0) + Isotetracosanoyl-CoA => Coenzyme A + PA(10:0/i-24:0); catalysed by 1-Acyl-sn-glycerol-3-phosphate acyltransferase (AGPAT1)
4. PA(10:0/i-24:0) + Water => DG(10:0/i-24:0/0:0) + Phosphate; catalysed by Phosphatidate phosphatase
5. DG(10:0/i-24:0/0:0) + Tridecanoyl-CoA => TG(10:0/i-24:0/13:0) + Coenzyme A; catalysed by Diacylglycerol O-acyltransferase

## Proteins
Glycerol-3-phosphate dehydrogenase [NAD(+)], cytoplasmic (GPD1, Q5EA88)

## Metabolites
Coenzyme A; Decanoyl-CoA; DG(10:0/i-24:0/0:0); Dihydroxyacetone phosphate; Glycerol 3-phosphate; Hydrogen Ion; Isotetracosanoyl-CoA; LysoPA(10:0/0:0); NAD; NADH; PA(10:0/i-24:0); Phosphate; TG(10:0/i-24:0/13:0); Tridecanoyl-CoA; Water

## Summary
A triglyceride (TG, triacylglycerol, TAG, or triacylglyceride) is an ester derived from glycerol and three fatty acids. Triglycerides are the main constituents of body fat in humans and other animals, as well as vegetable fat. They are also present in the blood to enable the bidirectional transference of adipose fat and blood glucose from the liver, and are a major component of human skin oils. (Wikipedia) De novo biosynthesis of triglycerides is also known as the phosphatidic acid pathway, and it is mainly associated with the liver and adipose tissue. All membrane-localized enzymes are coloured dark green in the image. First, dihydroxyacetone phosphate (or glycerone phosphate) from glycolysis is used by the cytosolic enzyme glycerol-3-phosphate dehydrogenase [NAD(+)] to synthesize sn-glycerol 3-phosphate. Second, the mitochondrial outer membrane enzyme glycerol-3-phosphate acyltransferase esterifies an acyl-group to the sn-1 position of sn-glycerol 3-phosphate to form 1-acyl-sn-glycerol 3-phosphate (lysophosphatidic acid or LPA). The next three steps are localized to the endoplasmic reticulum membrane. The enzyme 1-acyl-sn-glycerol-3-phosphate acyltransferase converts LPA into phosphatidic acid (1,2-diacyl-sn-glycerol 3-phosphate) by esterifying an acyl-group to the sn-2 position of the glycerol backbone. Next, magnesium-dependent phosphatidate phosphatase catalyzes the conversion of phosphatidic acid into diacylglycerol. Last, the enzyme diacylglycerol O-acyltransferase synthesizes triacylglycerol from diacylglycerol and a fatty acyl-CoA.

## References
PMID 16305752, PMID 16276094, PMID 11860120, PMID 19393038, PMID 11827942, PMID 12077321

Pathway: De Novo Triacylglycerol Biosynthesis TG(10:0/i-24:0/13:0) (SMP0159063)